Reactions with no subsystem in an organism or community that the file does not name (part 38 of 79)
Subsystem of Universal-model-MNXref-balanced (pwendering/COMMIT), a genome-scale metabolic model of an organism or community that the file does not name. It holds 21233 reactions.

- H(+) + UDP + beta-D-galactosyl-(1->4)-beta-D-glucosyl-(11)-N-acylsphing-4-enine <-> beta-D-glucosyl-(11')-N-acylsphing-4-enine + UDP-alpha-D-galactose in the cytosol. MNXR117354_c, no gene assigned.
- a sphingosine ceramide + D-glucose <-> H2O + beta-D-glucosyl-(11')-N-acylsphing-4-enine in the cytosol. MNXR115921_c, no gene assigned.
- H2O + beta-D-glucosyl-(11')-N-acylsphing-4-enine <-> a fatty acid + beta-D-glucosyl-(11)-sphing-4-enine in the cytosol. MNXR117493_c, no gene assigned.
- NH4(+) + a fatty acid <-> H2O + a monocarboxylic acid amide in the cytosol. MNXR108518_c, no gene assigned.
- H2O + a nitrile <-> a monocarboxylic acid amide in the cytosol. MNXR107757_c, no gene assigned.
- H(+) + a 2-acyl-sn-glycero-3-phospho-L-serine + a fatty acid <-> H2O + 1,2-diacyl-sn-glycero-3-phospho-L-serine in the cytosol. MNXR108608_c, no gene assigned.
- phosphatidylethanolamine + CO2 <-> H(+) + 1,2-diacyl-sn-glycero-3-phospho-L-serine in the cytosol. MNXR107292_c, no gene assigned.
- phosphatidylethanolamine + L-serine <-> ethanolamine + 1,2-diacyl-sn-glycero-3-phospho-L-serine in the cytosol. MNXR111035_c, no gene assigned.
- O-1-alk-1-enyl-2-acyl-sn-glycero-3-phosphoethanolamine + H2O <-> ethanolamine + 2-Acyl-1-(1-alkenyl)-sn-glycero-3-phosphate in the cytosol. MNXR111042_c, no gene assigned.
- 1-(alk-1-enyl)-sn-glycero-3-phosphoethanolamine + H2O <-> ethanolamine + 1-(1-Alkenyl)-sn-glycero-3-phosphate in the cytosol. MNXR111045_c, no gene assigned.
- diphosphate + AMP + O-citryl-ethanolamine <-> citrate + ethanolamine + ATP in the cytosol. MNXR117045_c, no gene assigned.
- citrate <-> Cis-aconitate(3-); (1Z)-prop-1-ene-1,2,3-tricarboxylat + H2O in the cytosol. MNXR105321_c, no gene assigned.
- citrate + N(6)-acetyl-N(6)-hydroxy-L-lysine + ATP <-> H(+) + diphosphate + AMP + N(2)-citryl-N(6)-acetyl-N(6)-hydroxylysine in the cytosol. MNXR113466_c, no gene assigned.
- H(+) + diphosphate + AMP + aerobactin <-> N(6)-acetyl-N(6)-hydroxy-L-lysine + ATP + N(2)-citryl-N(6)-acetyl-N(6)-hydroxylysine in the cytosol. MNXR113467_c, no gene assigned.
- citrate + H2O + N(6)-acetyl-N(6)-hydroxy-L-lysine + 2 ATP <-> 2 H(+) + N(2)-citryl-N(6)-acetyl-N(6)-hydroxylysine + 2 ADP + 2 phosphate in the cytosol. MNXR117882_c, no gene assigned.
- 2 H(+) + aerobactin + 2 ADP + 2 phosphate <-> H2O + N(6)-acetyl-N(6)-hydroxy-L-lysine + 2 ATP + N(2)-citryl-N(6)-acetyl-N(6)-hydroxylysine in the cytosol. MNXR117883_c, no gene assigned.
- citrate + 2 H2O + 2 N(6)-acetyl-N(6)-hydroxy-L-lysine + 4 ATP <-> 4 H(+) + aerobactin + 4 ADP + 4 phosphate in the cytosol. MNXR125653_c, no gene assigned.
- citrate + ATP + L-glutamate <-> H(+) + beta-citrylglutamate + ADP + phosphate in the cytosol. MNXR113997_c, no gene assigned.
- spermidine + citrate + ATP <-> H(+) + diphosphate + AMP + N-citryl-spermidine in the cytosol. MNXR116458_c, no gene assigned.
- spermidine + ATP + N-citryl-spermidine <-> H(+) + diphosphate + N8,N'8-citryl-bis(spermidine) + AMP in the cytosol. MNXR116459_c, no gene assigned.
- diphosphate + O-citryl-L-serine + AMP <-> citrate + ATP + L-serine in the cytosol. MNXR117043_c, no gene assigned.
- citrate <-> D-threo-isocitrate in the cytosol. MNXR118496_c, no gene assigned.
- CO2 + 2-oxoglutarate + NADPH <-> D-threo-isocitrate + NADP(+) in the cytosol. MNXR115983_c, no gene assigned.
- NADH + CO2 + 2-oxoglutarate <-> D-threo-isocitrate + NAD(+) in the cytosol. MNXR115984_c, no gene assigned.
- D-threo-isocitrate + NAD(+) <-> H(+) + NADH + oxalosuccinate in the cytosol. MNXR116198_c, no gene assigned.
- CO2 + H2O + 2-oxoglutarate + ATP <-> 2 H(+) + oxalosuccinate + ADP + phosphate in the cytosol. MNXR122337_c, no gene assigned.
- D-threo-isocitrate + NADP(+) <-> H(+) + oxalosuccinate + NADPH in the cytosol. MNXR123084_c, no gene assigned.
- H(+) + NADH + 2-benzoylsuccinyl-CoA <-> NAD(+) + (Hydroxymethylphenyl)succinyl-CoA in the cytosol. MNXR109693_c, no gene assigned.
- H(+) + NADH + 2-oxocyclohexane-1-carbonyl-CoA <-> 2-hydroxycyclohexane-1-carbonyl-CoA + NAD(+) in the cytosol. MNXR109697_c, no gene assigned.
- H2O + cyclohex-1-ene-1-carbonyl-CoA <-> 2-hydroxycyclohexane-1-carbonyl-CoA in the cytosol. MNXR109708_c, no gene assigned.
- H(+) + NADH + phenanthrene + O2 <-> H2O + 1-phenanthrol + NAD(+) in the cytosol. MNXR109741_c, no gene assigned.
- 1-phenanthrol <-> 1,2-epoxy-1,2-dihydrophenanthrene in the cytosol. MNXR143557_c, no gene assigned.
- H(+) + NADH + phenanthrene + O2 <-> H2O + 1,2-epoxy-1,2-dihydrophenanthrene + NAD(+) in the cytosol. MNXR143556_c, no gene assigned.
- H(+) + NADH + 3'-dehydro-ATP <-> ATP + NAD(+) in the cytosol. MNXR109748_c, no gene assigned.
- H(+) + NADH + sulcatone <-> sulcatol + NAD(+) in the cytosol. MNXR109758_c, no gene assigned.
- H(+) + NADH + (2S)-2-amino-3-oxo-4-(phosphonooxy)butanoate <-> 4-(phosphonooxy)-L-threonine + NAD(+) in the cytosol. MNXR109761_c, no gene assigned.
- 4-hydroxy-L-threonine + ATP <-> H(+) + ADP + 4-(phosphonooxy)-L-threonine in the cytosol. MNXR95023_c, no gene assigned.
- 4-hydroxy-L-threonine + phosphate <-> H2O + 4-(phosphonooxy)-L-threonine in the cytosol. MNXR95024_c, no gene assigned.
- NADH + 3-amino-2-oxopropyl phosphate + CO2 <-> 4-(phosphonooxy)-L-threonine + NAD(+) in the cytosol. MNXR109874_c, no gene assigned.
- H(+) + NADH + 2-oxopropyl-coenzyme M <-> 2-(R)-hydroxypropyl-coenzyme M + NAD(+) in the cytosol. MNXR109764_c, no gene assigned.
- H(+) + NADH + 2-oxopropyl-coenzyme M <-> 2-(S)-hydroxypropyl-coenzyme M + NAD(+) in the cytosol. MNXR109765_c, no gene assigned.
- 2-(S)-hydroxypropyl-coenzyme M <-> (S)-1,2-epoxypropane + coenzyme M in the cytosol. MNXR109818_c, no gene assigned.
- H(+) + NADH + propene + O2 <-> H2O + (S)-1,2-epoxypropane + NAD(+) in the cytosol. MNXR109787_c, no gene assigned.
- phosphonate + H2O + NAD(+) <-> H(+) + NADH + phosphate in the cytosol. MNXR109802_c, no gene assigned.
- (1R,5S)-carveol + NAD(+) <-> H(+) + NADH + (S)-carvone in the cytosol. MNXR110028_c, no gene assigned.
- (1R,5S)-carveol + 2,6-dichloroindophenol <-> H(+) + (S)-carvone + Reduced 2,6-Dichlorophenolindophenol in the cytosol. MNXR123083_c, no gene assigned.
- H(+) + NADH + (S)-carvone <-> (1S,5S)-carveol + NAD(+) in the cytosol. MNXR126266_c, no gene assigned.
- abieta-7,13-dien-18-al + H2O + NAD(+) <-> 2 H(+) + NADH + abieta-7,13-dien-18-oate in the cytosol. MNXR110177_c, no gene assigned.
- abieta-7,13-dien-18-al + O2 + NADPH <-> H2O + abieta-7,13-dien-18-oate + NADP(+) in the cytosol. MNXR122347_c, no gene assigned.
- H(+) + NADPH + (2E)-hexenoyl-CoA <-> NADP(+) + hexanoyl-CoA in the cytosol. MNXR110699_c, no gene assigned.
- H(+) + FAD + hexanoyl-CoA <-> FADH2 + (2E)-hexenoyl-CoA in the cytosol. MNXR109093_c, no gene assigned.
- H(+) + NADH + (2E)-hexenoyl-CoA <-> hexanoyl-CoA + NAD(+) in the cytosol. MNXR117632_c, no gene assigned.
- 3 CoA + 2 CO2 + 1-(4-Hydroxyphenyl)-1-decene-3,5-dione <-> H(+) + H2O + 4-coumaroyl-CoA + malonyl-CoA + hexanoyl-CoA in the cytosol. MNXR112290_c, no gene assigned.
- 2 CoA + CO2 + demethoxycurcumin <-> H2O + 4-coumaroyl-CoA + feruloylacetyl-CoA in the cytosol. MNXR112303_c, no gene assigned.
- H(+) + O2 + NADPH + (E)-cinnamoyl-CoA <-> H2O + 4-coumaroyl-CoA + NADP(+) in the cytosol. MNXR112309_c, no gene assigned.
- spermidine + 3 4-coumaroyl-CoA <-> 3 H(+) + 3 CoA + tricoumaroyl spermidine in the cytosol. MNXR112469_c, no gene assigned.
- putrescine + 4-coumaroyl-CoA <-> H(+) + CoA + p-coumaroylputrescine in the cytosol. MNXR112691_c, no gene assigned.
- 3 CoA + 2 CO2 + bisdemethoxycurcumin <-> H(+) + H2O + 2 4-coumaroyl-CoA + malonyl-CoA in the cytosol. MNXR113592_c, no gene assigned.
- 4-hydroxybenzalacetone + 2 CoA + 2 CO2 <-> H(+) + H2O + 4-coumaroyl-CoA + malonyl-CoA in the cytosol. MNXR113593_c, no gene assigned.
- H(+) + CoA + an anthocyanidin 3-O-[6-O-(4-hydroxycinnamoyl)-beta-D--glucoside] <-> 4-coumaroyl-CoA + an anthocyanidin 3-O-beta-D-glucoside in the cytosol. MNXR113595_c, no gene assigned.
- spermidine + 2 4-coumaroyl-CoA <-> 2 H(+) + 2 CoA + N(1),N(8)-bis(coumaroyl)-spermidine in the cytosol. MNXR114498_c, no gene assigned.
- 3S-(4-hydroxyphenyl)-3-hydroxy-propanoyl-CoA <-> H2O + 4-coumaroyl-CoA in the cytosol. MNXR116798_c, no gene assigned.
- H(+) + 4-coumaroyl-CoA + NADPH <-> NADP(+) + 4-dihydrocoumaroyl-CoA in the cytosol. MNXR116964_c, no gene assigned.
- H(+) + naphthalene + O2 + NADPH <-> H2O + (1S,2R)-Naphthalene 1,2-oxide + NADP(+) in the cytosol. MNXR110714_c, no gene assigned.
- (1S,2R)-Naphthalene 1,2-oxide <-> 2-naphthol in the cytosol. MNXR110725_c, no gene assigned.
- (1R,2S)-naphthalene 1,2-oxide <-> 2-naphthol in the cytosol. MNXR110724_c, no gene assigned.
- H(+) + O2 + 2-naphthol + NADPH <-> H2O + NADP(+) + naphthalene-1,2-diol in the cytosol. MNXR110732_c, no gene assigned.
- H(+) + 1,2-dihydronaphthalene-1,2-diol + O2 + NADPH <-> H2O + NADP(+) + 1,2-dihydroxy-3,4-epoxy-1,2,3,4-tetrahydronaphthalene in the cytosol. MNXR110728_c, no gene assigned.
- H(+) + O2 + 1-nitronaphthalene + NADPH <-> H2O + NADP(+) + 1-Nitronaphthalene-7,8-oxide in the cytosol. MNXR110733_c, no gene assigned.
- H(+) + O2 + 1-nitronaphthalene + NADPH <-> H2O + 1-Nitronaphthalene-5,6-oxide + NADP(+) in the cytosol. MNXR110734_c, no gene assigned.
- H2O + 1-Nitronaphthalene-5,6-oxide <-> 1-Nitro-5,6-dihydroxy-dihydronaphthalene in the cytosol. MNXR110739_c, no gene assigned.
- H(+) + (5Z,8Z,11Z,14Z)-eicosatetraenoate + O2 + NADPH <-> H2O + NADP(+) + 20-hydroxy-(5Z,8Z,11Z,14Z)-eicosatetraenoate in the cytosol. MNXR110751_c, no gene assigned.
- 19(S)-HETE + H2O + NADP(+) <-> H(+) + (5Z,8Z,11Z,14Z)-eicosatetraenoate + O2 + NADPH in the cytosol. MNXR110756_c, no gene assigned.
- (5Z,8Z,11Z,14Z)-eicosatetraenoate + O2 <-> (8R)-hydroperoxy-(5Z,9E,11Z,14Z)-eicosatetraenoate in the cytosol. MNXR107076_c, no gene assigned.
- H2O + (5Z,9E,11Z,14Z)-8-oxoicosa-5,9,11,14-tetraenoate <-> (8R)-hydroperoxy-(5Z,9E,11Z,14Z)-eicosatetraenoate in the cytosol. MNXR119026_c, no gene assigned.
- 8,9-epoxy-(5Z,9E,11Z,14Z)-eicosatetraenoate + H2O <-> (8R)-hydroperoxy-(5Z,9E,11Z,14Z)-eicosatetraenoate in the cytosol. MNXR129234_c, no gene assigned.
- (5Z,8Z,11Z,14Z)-eicosatetraenoate + O2 <-> (12S)-hydroperoxy-(5Z,8Z,10E,14Z)-eicosatetraenoate in the cytosol. MNXR107078_c, no gene assigned.
- (12S)-hydroperoxy-(5Z,8Z,10E,14Z)-eicosatetraenoate <-> 10-hydroxy-(11S,12S)-epoxy- (5Z,8Z,14Z)-eicosatrienoate in the cytosol. MNXR110750_c, no gene assigned.
- (10,11S,12R)-trihydroxy-(5Z,8Z,14Z)-eicosatrienoate <-> H2O + 10-hydroxy-(11S,12S)-epoxy- (5Z,8Z,14Z)-eicosatrienoate in the cytosol. MNXR110747_c, no gene assigned.
- (12S)-hydroperoxy-(5Z,8Z,10E,14Z)-eicosatetraenoate <-> H2O + (5Z,8Z,10E,14Z)-12-oxoicosa-5,8,10,14-tetraenoate in the cytosol. MNXR119024_c, no gene assigned.
- H2O + (5Z,8Z,10E,14Z)-12-oxoicosa-5,8,10,14-tetraenoate <-> (5Z,8Z,10E,12R,14Z)-12-hydroperoxyeicosatetraenoate in the cytosol. MNXR119025_c, no gene assigned.
- (5Z,8Z,11Z,14Z)-eicosatetraenoate + O2 <-> (5Z,8Z,10E,12R,14Z)-12-hydroperoxyeicosatetraenoate in the cytosol. MNXR110748_c, no gene assigned.
- (5Z,8R,9E,11R,12R,14Z)-8-hydroxy-11,12-epoxyeicosa-5,9,14-trienoate <-> (5Z,8Z,10E,12R,14Z)-12-hydroperoxyeicosatetraenoate in the cytosol. MNXR119031_c, no gene assigned.
- (12R)-hydroxy-(5Z,8Z,10E,14Z)-eicosatetraenoate + glutathione disulfide + H2O <-> 2 glutathione + (5Z,8Z,10E,12R,14Z)-12-hydroperoxyeicosatetraenoate in the cytosol. MNXR124306_c, no gene assigned.
- H(+) + 2-(S-Glutathionyl)acetyl chloride + chloride <-> glutathione + 1,1-Dichloroethylene epoxide in the cytosol. MNXR110800_c, no gene assigned.
- H(+) + S-(2-Chloroacetyl)glutathione + chloride <-> Chloroacetyl chloride + glutathione in the cytosol. MNXR110801_c, no gene assigned.
- H(+) + O2 + 1,1-dichloroethene + NADPH <-> H2O + NADP(+) + Chloroacetyl chloride in the cytosol. MNXR110798_c, no gene assigned.
- H(+) + (5Z,8Z,11Z,14Z)-eicosatetraenoate + O2 + NADPH <-> H2O + NADP(+) + 14,15-epoxy-(5Z,8Z,11Z)-eicosatrienoate in the cytosol. MNXR110758_c, no gene assigned.
- H(+) + (5Z,8Z,11Z,14Z)-eicosatetraenoate + O2 + NADPH <-> H2O + NADP(+) + 11,12-epoxy-(5Z,8Z,14Z)-eicosatrienoate in the cytosol. MNXR110760_c, no gene assigned.
- H(+) + (5Z,8Z,11Z,14Z)-eicosatetraenoate + O2 + NADPH <-> H2O + NADP(+) + 8,9-epoxy-(5Z,11Z,14Z)-eicosatrienoate in the cytosol. MNXR110761_c, no gene assigned.
- 16(R)-HETE + H2O + NADP(+) <-> H(+) + (5Z,8Z,11Z,14Z)-eicosatetraenoate + O2 + NADPH in the cytosol. MNXR110764_c, no gene assigned.
- (5Z,8Z,11Z,14Z)-eicosatetraenoate + O2 <-> (5Z,8Z,11R,12E,14Z)-11-hydroperoxyeicosatetraenoate in the cytosol. MNXR110757_c, no gene assigned.
- (5Z,8Z,11Z,14Z)-eicosatetraenoate + O2 <-> 9(S)-HPETE in the cytosol. MNXR110759_c, no gene assigned.
- (5Z,8Z,11Z,14Z)-eicosatetraenoate + O2 <-> (8S)-hydroperoxy-(5Z,9E,11Z,14Z)-eicosatetraenoate in the cytosol. MNXR110763_c, no gene assigned.
- H2O + (5Z,9E,11Z,14Z)-8-oxoicosa-5,9,11,14-tetraenoate <-> (8S)-hydroperoxy-(5Z,9E,11Z,14Z)-eicosatetraenoate in the cytosol. MNXR119027_c, no gene assigned.
- (5Z,11Z,14Z)-(8S,9S,10R)-10-hydroxy-8,9-epoxyicosa-5,11,14-trienoate <-> (8S)-hydroperoxy-(5Z,9E,11Z,14Z)-eicosatetraenoate in the cytosol. MNXR119032_c, no gene assigned.
- 10R-hydroxy-8S,9S-epoxyeicosa-5Z,11Z,14Z-trienoate <-> (8S)-hydroperoxy-(5Z,9E,11Z,14Z)-eicosatetraenoate in the cytosol. MNXR127150_c, no gene assigned.
- (8S,15S)-dihydroperoxy-(5Z,9E,11Z,13E)-eicosatetraenoate <-> O2 + (8S)-hydroperoxy-(5Z,9E,11Z,14Z)-eicosatetraenoate in the cytosol. MNXR129168_c, no gene assigned.
- (5Z,8Z,11Z,14Z)-eicosatetraenoate + O2 <-> H2O + leukotriene A4 in the cytosol. MNXR112068_c, no gene assigned.
- leukotriene A4 <-> (14S,15S)-epoxy-(5Z,8Z,10E,12E)-eicosatetraenoate in the cytosol. MNXR124311_c, no gene assigned.
- (14S,15S)-epoxy-(5Z,8Z,10E,12E)-eicosatetraenoate + glutathione <-> eoxin C4 in the cytosol. MNXR124848_c, no gene assigned.
- (15S)-hydroperoxy-(5Z,8Z,11Z,13E)-eicosatetraenoate <-> H2O + (14S,15S)-epoxy-(5Z,8Z,10E,12E)-eicosatetraenoate in the cytosol. MNXR129051_c, no gene assigned.
- 2 lipoxin A4 <-> 2 H2O + O2 + 2 leukotriene A4 in the cytosol. MNXR128833_c, no gene assigned.
- 2 lipoxin B4 <-> 2 H2O + O2 + 2 leukotriene A4 in the cytosol. MNXR128834_c, no gene assigned.
- H(+) + (5Z,8Z,11Z,14Z)-eicosatetraenoate + O2 + NADPH <-> H2O + (15R)-hydroxy-(5Z,8Z,11Z,13E)-eicosatetraenoate + NADP(+) in the cytosol. MNXR123756_c, no gene assigned.
- 5(S),6(S)-epoxy-15(R)-hydroxyeicosatetraenoate + H2O <-> (15R)-hydroxy-(5Z,8Z,11Z,13E)-eicosatetraenoate + O2 in the cytosol. MNXR103597_c, no gene assigned.
- (15R)-hydroxy-(5Z,8Z,11Z,13E)-eicosatetraenoate + O2 <-> 6-epi-lipoxin A4 in the cytosol. MNXR123757_c, no gene assigned.
- 5(S),6(S)-epoxy-15(R)-hydroxyeicosatetraenoate + H2O <-> 6-epi-lipoxin A4 in the cytosol. MNXR103586_c, no gene assigned.
- (15R)-hydroxy-(5Z,8Z,11Z,13E)-eicosatetraenoate + O2 <-> 15-epi-lipoxin B4 in the cytosol. MNXR123758_c, no gene assigned.
- 5(S),6(S)-epoxy-15(R)-hydroxyeicosatetraenoate + H2O <-> 15-epi-lipoxin B4 in the cytosol. MNXR103588_c, no gene assigned.
- (5Z,8Z,11Z,14Z)-eicosatetraenoate + AH2 + O2 <-> H2O + (15R)-hydroxy-(5Z,8Z,11Z,13E)-eicosatetraenoate + A in the cytosol. MNXR129160_c, no gene assigned.
- AH2 + estrone <-> A + 17beta-estradiol in the cytosol. MNXR127890_c, no gene assigned.
- (R)-6-hydroxynicotine + AH2 <-> H2O + A + (R)-nicotine in the cytosol. MNXR127916_c, no gene assigned.
- 2 H(+) + 4,4'-diapolycopenedioate + 2 AH2 <-> 2 H2O + 2 A + 4,4'-diapolycopenedial in the cytosol. MNXR127919_c, no gene assigned.
- AH2 + 3'-N-debenzoyl-2'-deoxytaxol + O2 <-> H2O + 3'-N-debenzoyltaxol + A in the cytosol. MNXR127931_c, no gene assigned.
- H(+) + N-debenzoyl-(3'-RS)-2'-deoxytaxol + O2 + NADPH <-> H2O + 3'-N-debenzoyltaxol + NADP(+) in the cytosol. MNXR117192_c, no gene assigned.
- H(+) + CoA + taxol <-> benzoyl-CoA + 3'-N-debenzoyltaxol in the cytosol. MNXR122522_c, no gene assigned.
- H(+) + benzoyl-CoA + O2 + NADPH <-> H2O + 2,3-epoxy-2,3-dihydrobenzoyl-CoA + NADP(+) in the cytosol. MNXR112974_c, no gene assigned.
- H(+) + (3Z)-6-oxohex-3-enoyl-CoA + formate <-> 2 H2O + 2,3-epoxy-2,3-dihydrobenzoyl-CoA in the cytosol. MNXR112975_c, no gene assigned.
- H(+) + (9Z,12Z)-octadecadienoate + O2 + NADPH <-> H2O + NADP(+) + 9,10-epoxy-(12Z)-octadecenoate in the cytosol. MNXR110765_c, no gene assigned.
- H(+) + (9Z,12Z)-octadecadienoate + O2 + NADPH <-> H2O + NADP(+) + 12,13-epoxy-(9Z)-octadecenoate in the cytosol. MNXR110766_c, no gene assigned.
- H(+) + O2 + NADPH + bromobenzene <-> H2O + Bromobenzene-3,4-oxide + NADP(+) in the cytosol. MNXR110774_c, no gene assigned.
- H2O + Bromobenzene-3,4-oxide <-> Bromobenzene-3,4-dihydrodiol in the cytosol. MNXR110779_c, no gene assigned.
- Bromobenzene-3,4-oxide <-> 4-bromophenol in the cytosol. MNXR110781_c, no gene assigned.
- (2Z,4E)-2-hydroxy-6-oxo-(4-bromophenoxy)-hexa-2,4-dienoate <-> 2-pyrone-6-carboxylate + 4-bromophenol in the cytosol. MNXR120856_c, no gene assigned.
- (2Z,4E)-2-hydroxy-6-oxo-6-phenoxyhexa-2,4-dienoate <-> 2-pyrone-6-carboxylate + phenol in the cytosol. MNXR120849_c, no gene assigned.
- catechol + H2O + NAD(+) <-> H(+) + NADH + phenol + O2 in the cytosol. MNXR113428_c, no gene assigned.
- nicotinate beta-D-ribonucleotide + phenol <-> H(+) + phenyl 5-phospho-alpha-D-ribofuranoside + nicotinate in the cytosol. MNXR113935_c, no gene assigned.
- CO2 + anabasine <-> H(+) + 1-piperideine + nicotinate in the cytosol. MNXR109339_c, no gene assigned.
- 1-piperideine + Pelletierine <-> Anapheline in the cytosol. MNXR109341_c, no gene assigned.
- 1-piperideine + H2O <-> 5-Aminopentanal in the cytosol. MNXR110498_c, no gene assigned.
- NH4(+) + H2O2 + 5-Aminopentanal <-> H2O + O2 + cadaverine in the cytosol. MNXR110497_c, no gene assigned.
- acetate + cadaverine <-> H2O + N-acetylcadaverine in the cytosol. MNXR129303_c, no gene assigned.
- carbamoyl phosphate + cadaverine <-> H(+) + N-carbamoylcadaverine + phosphate in the cytosol. MNXR130368_c, no gene assigned.
- 1-piperideine + NH4(+) + H2O2 <-> O2 + cadaverine in the cytosol. MNXR137746_c, no gene assigned.
- 2 H(+) + NADH + 5-aminopentanoate <-> H2O + 5-Aminopentanal + NAD(+) in the cytosol. MNXR131676_c, no gene assigned.
- H(+) + NADH + (1R,4R)-dihydrocarvone <-> (1R,2R,4R)-dihydrocarveol + NAD(+) in the cytosol. MNXR110193_c, no gene assigned.
- H(+) + NADH + (1R,4R)-dihydrocarvone <-> (1R,2S,4R)-neodihydrocarveol + NAD(+) in the cytosol. MNXR110195_c, no gene assigned.
- H(+) + NADH + (1R,4S)-isodihydrocarvone <-> (1R,2S,4S)-neoisodihydrocarveol + NAD(+) in the cytosol. MNXR110196_c, no gene assigned.
- H(+) + NADH + (1S,4R)-isodihydrocarvone <-> (1S,2S,4R)-isodihydrocarveol + NAD(+) in the cytosol. MNXR110199_c, no gene assigned.
- H(+) + NADH + (1S,4S)-dihydrocarvone <-> (1S,2S,4S)-dihydrocarveol + NAD(+) in the cytosol. MNXR110200_c, no gene assigned.
- H(+) + NADH + (1S,4R)-isodihydrocarvone <-> (1S,2R,4R)-neoisodihydrocarveol + NAD(+) in the cytosol. MNXR110201_c, no gene assigned.
- H(+) + NADH + (1S,4S)-dihydrocarvone <-> (1S,2R,4S)-neodihydrocarveol + NAD(+) in the cytosol. MNXR110202_c, no gene assigned.
- limonene 1,2-epoxide + H2O + NAD(+) <-> H(+) + NADH + O2 + (4R)-limonene in the cytosol. MNXR110215_c, no gene assigned.
- limonene 1,2-epoxide + H2O + NADP(+) <-> H(+) + O2 + NADPH + (4R)-limonene in the cytosol. MNXR112821_c, no gene assigned.
- diphosphate + (4R)-limonene <-> neryl diphosphate in the cytosol. MNXR116833_c, no gene assigned.
- diphosphate + beta-phellandrene <-> neryl diphosphate in the cytosol. MNXR113100_c, no gene assigned.
- diphosphate + alpha-terpinene <-> neryl diphosphate in the cytosol. MNXR116828_c, no gene assigned.
- diphosphate + (+)-2-carene <-> neryl diphosphate in the cytosol. MNXR116829_c, no gene assigned.
- diphosphate + (1R,5R)-alpha-pinene <-> neryl diphosphate in the cytosol. MNXR116831_c, no gene assigned.
- alpha-phellandrene + diphosphate <-> neryl diphosphate in the cytosol. MNXR116832_c, no gene assigned.
- diphosphate + (2Z,6Z)-farnesyl diphosphate <-> neryl diphosphate + isopentenyl diphosphate in the cytosol. MNXR117266_c, no gene assigned.
- diphosphate + cannabinerolate <-> neryl diphosphate + olivetolate in the cytosol. MNXR122065_c, no gene assigned.
- (2E)-geranyl diphosphate + olivetolate <-> diphosphate + cannabigerolate in the cytosol. MNXR113542_c, no gene assigned.
- H2O2 + cannabidiolate <-> O2 + cannabigerolate in the cytosol. MNXR113526_c, no gene assigned.
- Delta(9)-tetrahydrocannabinolate + H2O2 <-> O2 + cannabigerolate in the cytosol. MNXR122060_c, no gene assigned.
- H2O2 + 5-hydroxy-2-methyl-2-(4-methylpent-3-enyl)-7-pentyl-chromene-6-carboxylic acid <-> O2 + cannabigerolate in the cytosol. MNXR122061_c, no gene assigned.
- H(+) + CoA + olivetolate <-> 3,5,7-trioxododecanoyl-CoA in the cytosol. MNXR113635_c, no gene assigned.
- 3 CoA + 3 CO2 + 3,5,7-trioxododecanoyl-CoA <-> 3 H(+) + 3 malonyl-CoA + hexanoyl-CoA in the cytosol. MNXR113537_c, no gene assigned.
- CoA + Pelargonidin 3-O-3'',6''-O-dimalonylglucoside <-> malonyl-CoA + pelargonidin 3-O-(6-O-malonyl-beta-D-glucoside) in the cytosol. MNXR111467_c, no gene assigned.
- CoA + Cyanidin 3-O-3'',6''-O-dimalonylglucoside <-> malonyl-CoA + cyanidin 3-O-(6-O-malonyl-beta-D-glucoside) in the cytosol. MNXR111468_c, no gene assigned.
- CoA + Malonylshisonin <-> Cyanidin 3-O-(6-O-para-coumaroyl)glucoside-5-O-glucoside + malonyl-CoA in the cytosol. MNXR111493_c, no gene assigned.
- UDP + Cyanidin 3-O-(6-O-para-coumaroyl)glucoside-5-O-glucoside <-> UDP-D-glucose + cyanidin 3-O-{6-O-[(Z)-4-coumaroyl]-beta-D-glucoside} in the cytosol. MNXR143576_c, no gene assigned.
- Dolp L + 10 UDP-D-glucose <-> Dolglcp L + 10 UDP in the cytosol. MNXR143424_c, no gene assigned.
- Dolp U + 10 UDP-D-glucose <-> 10 UDP + Dolglcp U in the cytosol. MNXR143425_c, no gene assigned.
- 10 H(+) + Dolp U + 10 D-glucose <-> 10 H2O + Dolglcp U in the cytosol. MNXR142798_c, no gene assigned.
- 10 H(+) + G1m8mpdol U + Dolp U <-> Dolglcp U + M8mpdol U in the cytosol. MNXR142806_c, no gene assigned.
- G1m8mpdol U + Dolglcp U <-> 10 H(+) + Dolp U + G2m8mpdol U in the cytosol. MNXR142808_c, no gene assigned.
- 10 H(+) + Dolp U + 10 M2emgacpail hs <-> Dolmanp U + 10 Memgacpail hs in the cytosol. MNXR142704_c, no gene assigned.
- 10 H(+) + Dolp U + M5mpdol U <-> Dolmanp U + M4mpdol U in the cytosol. MNXR142814_c, no gene assigned.
- 10 H(+) + Dolp U + M6mpdol U <-> Dolmanp U + M5mpdol U in the cytosol. MNXR142816_c, no gene assigned.
- 10 H(+) + Dolp U + M7mpdol U <-> Dolmanp U + M6mpdol U in the cytosol. MNXR142818_c, no gene assigned.
- 10 H(+) + Dolp U + M8mpdol U <-> Dolmanp U + M7mpdol U in the cytosol. MNXR142820_c, no gene assigned.
- Dolp U + 10 GDP-alpha-D-mannose <-> Dolmanp U + 10 GDP in the cytosol. MNXR142822_c, no gene assigned.
- 10 H(+) + Dolp U + 10 M3gacpail hs <-> Dolmanp U + 10 M2gacpail hs in the cytosol. MNXR143154_c, no gene assigned.
- 10 H(+) + Dolp U + 10 Memgacpail hs <-> Dolmanp U + 10 Emgacpail hs in the cytosol. MNXR143156_c, no gene assigned.
- 10 H(+) + Dolp U + 10 M3emgacpail hs <-> Dolmanp U + 10 M2emgacpail hs in the cytosol. MNXR143158_c, no gene assigned.
- 10 H(+) + Dolp U + 10 Mem2emgacpail hs <-> Dolmanp U + 10 Em2emgacpail hs in the cytosol. MNXR143160_c, no gene assigned.
- 10 H(+) + 10 M LPAREN em RPAREN 3gacpail hs + Dolp U <-> Dolmanp U + 10 Gpi hs in the cytosol. MNXR143162_c, no gene assigned.
- Dolmanp L + 10 Gpi hs <-> 10 H(+) + Dolp L + 10 M LPAREN em RPAREN 3gacpail hs in the cytosol. MNXR143161_c, no gene assigned.
- Dolmanp L + 10 Emgacpail hs <-> 10 H(+) + Dolp L + 10 Memgacpail hs in the cytosol. MNXR143155_c, no gene assigned.
- Dolmanp L + 10 M2emgacpail hs <-> 10 H(+) + Dolp L + 10 M3emgacpail hs in the cytosol. MNXR143157_c, no gene assigned.
- 10 H(+) + 10 GDP + M4mpdol U <-> 10 GDP-alpha-D-mannose + M3mpdol U in the cytosol. MNXR143114_c, no gene assigned.
- dolichyl phosphate + GDP-alpha-D-mannose <-> GDP + dolichyl beta-D-mannosyl phosphate in the cytosol. MNXR115158_c, no gene assigned.
- a [protein]-(L-serine/L-threonine) + dolichyl beta-D-mannosyl phosphate <-> H(+) + a [protein]-O-D-mannosyl-(L-serine/L-threonine) + dolichyl phosphate in the cytosol. MNXR115085_c, no gene assigned.
- UDP + dolichyl N-acetyl-alpha-D-glucosaminyl phosphate <-> dolichyl phosphate + UDP-N-acetyl-alpha-D-glucosamine in the cytosol. MNXR115105_c, no gene assigned.
- H(+) + aldehydo-D-mannose + dolichyl phosphate <-> H2O + dolichyl beta-D-mannosyl phosphate in the cytosol. MNXR115304_c, no gene assigned.
- alpha-D-Man-(1->2)-alpha-D-Man-(1->2)-alpha-D-Man-(1->3)-[alpha-D-Man-(1->6)]-beta-D-Man-(1->4)-beta-D-GlcNAc-(1->4)-alpha-D-GlcNAc-diphosphodolichol + dolichyl beta-D-mannosyl phosphate <-> H(+) + alpha-D-Man-(1->2)-alpha-D-Man-(1->2)-alpha-D-Man-(1->3)-[alpha-D-Man-(1->3)-alpha-D-Man-(1->6)]-beta-D-Man-(1->4)-beta-D-GlcNAc-(1->4)-alpha-D-GlcNAc-diphosphodolichol + dolichyl phosphate in the cytosol. MNXR121811_c, no gene assigned.
- alpha-D-Man-(1->2)-alpha-D-Man-(1->2)-alpha-D-Man-(1->3)-[alpha-D-Man-(1->3)-alpha-D-Man-(1->6)]-beta-D-Man-(1->4)-beta-D-GlcNAc-(1->4)-alpha-D-GlcNAc-diphosphodolichol + dolichyl beta-D-mannosyl phosphate <-> H(+) + alpha-D-Man-(1->2)-alpha-D-Man-(1->2)-alpha-D-Man-(1->3)-[alpha-D-Man-(1->2)-alpha-D-Man-(1->3)-alpha-D-Man-(1->6)]-beta-D-Man-(1->4)-beta-D-GlcNAc-(1->4)-alpha-D-GlcNAc-diphosphodolichol + dolichyl phosphate in the cytosol. MNXR121812_c, no gene assigned.
- alpha-D-Man-(1->2)-alpha-D-Man-(1->2)-alpha-D-Man-(1->3)-[alpha-D-Man-(1->2)-alpha-D-Man-(1->3)-alpha-D-Man-(1->6)]-beta-D-Man-(1->4)-beta-D-GlcNAc-(1->4)-alpha-D-GlcNAc-diphosphodolichol + dolichyl beta-D-mannosyl phosphate <-> H(+) + alpha-D-Man-a-(1->2)-alpha-D-Man-(1->2)-alpha-D-Man-(1->3)-[alpha-D-Man-(1->2)-alpha-D-Man-(1->3)-[alpha-D-Man-(1->6)]-alpha-D-Man-(1->6)]-beta-D-Man-(1->4)-beta-D-GlcNAc-(1->4)-alpha-D-GlcNAc-diphosphodolichol + dolichyl phosphate in the cytosol. MNXR121813_c, no gene assigned.
- alpha-D-Man-a-(1->2)-alpha-D-Man-(1->2)-alpha-D-Man-(1->3)-[alpha-D-Man-(1->2)-alpha-D-Man-(1->3)-[alpha-D-Man-(1->6)]-alpha-D-Man-(1->6)]-beta-D-Man-(1->4)-beta-D-GlcNAc-(1->4)-alpha-D-GlcNAc-diphosphodolichol + dolichyl beta-D-mannosyl phosphate <-> H(+) + alpha-D-Man-(1->2)-alpha-D-Man-(1->2)-alpha-D-Man-(1->3)-[alpha-D-Man-(1->2)-alpha-D-Man-(1->3)-[alpha-D-Man-(1->2)-alpha-D-Man-(1->6)]-alpha-D-Man-(1->6)]-beta-D-Man-(1->4)-beta-D-GlcNAc-(1->4)-alpha-D-GlcNAc-diphosphodolichol + dolichyl phosphate in the cytosol. MNXR121814_c, no gene assigned.
- alpha-D-Man-(1->2)-alpha-D-Man-(1->2)-alpha-D-Man-(1->3)-[alpha-D-Man-(1->2)-alpha-D-Man-(1->3)-[alpha-D-Man-(1->2)-alpha-D-Man-(1->6)]-alpha-D-Man-(1->6)]-beta-D-Man-(1->4)-beta-D-GlcNAc-(1->4)-alpha-D-GlcNAc-diphosphodolichol + dolichyl beta-D-glucosyl phosphate <-> H(+) + alpha-D-Glc-(1->3)-alpha-D-Man-(1->2)-alpha-D-Man-(1->2)-alpha-D-Man-(1->3)-[alpha-D-Man-(1->2)-alpha-D-Man-(1->3)-[alpha-D-Man-(1->2)-alpha-D-Man-(1->6)]-alpha-D-Man-(1->6)]-beta-D-Man-(1->4)-beta-D-GlcNAc-(1->4)-alpha-D-GlcNAc-diphosphodolichol + dolichyl phosphate in the cytosol. MNXR121815_c, no gene assigned.
- alpha-D-Glc-(1->3)-alpha-D-Man-(1->2)-alpha-D-Man-(1->2)-alpha-D-Man-(1->3)-[alpha-D-Man-(1->2)-alpha-D-Man-(1->3)-[alpha-D-Man-(1->2)-alpha-D-Man-(1->6)]-alpha-D-Man-(1->6)]-beta-D-Man-(1->4)-beta-D-GlcNAc-(1->4)-alpha-D-GlcNAc-diphosphodolichol + dolichyl beta-D-glucosyl phosphate <-> H(+) + alpha-D-Glc-(1->3)-alpha-D-Glc-(1->3)-alpha-D-Man-(1->2)-alpha-D-Man-(1->2)-alpha-D-Man-(1->3)-[alpha-D-Man-(1->2)-alpha-D-Man-(1->3)-[alpha-D-Man-(1->2)-alpha-D-Man-(1->6)]-alpha-D-Man-(1->6)]-beta-D-Man-(1->4)-beta-D-GlcNAc-(1->4)-alpha-D-GlcNAc-diphosphodolichol + dolichyl phosphate in the cytosol. MNXR121816_c, no gene assigned.
- alpha-D-Glc-(1->3)-alpha-D-Glc-(1->3)-alpha-D-Man-(1->2)-alpha-D-Man-(1->2)-alpha-D-Man-(1->3)-[alpha-D-Man-(1->2)-alpha-D-Man-(1->3)-[alpha-D-Man-(1->2)-alpha-D-Man-(1->6)]-alpha-D-Man-(1->6)]-beta-D-Man-(1->4)-beta-D-GlcNAc-(1->4)-alpha-D-GlcNAc-diphosphodolichol + dolichyl beta-D-glucosyl phosphate <-> H(+) + alpha-D-Glc-(1->2)-alpha-D-Glc-(1->3)-alpha-D-Glc-(1->3)-alpha-D-Man-(1->2)-alpha-D-Man-(1->2)-alpha-D-Man-(1->3)-[alpha-D-Man-(1->2)-alpha-D-Man-(1->3)-[alpha-D-Man-(1->2)-alpha-D-Man-(1->6)]-alpha-D-Man-(1->6)]-beta-D-Man-(1->4)-beta-D-GlcNAc-(1->4)-alpha-D-GlcNAc-diphosphodolichol + dolichyl phosphate in the cytosol. MNXR121817_c, no gene assigned.
- alpha-D-Glc-(1->2)-alpha-D-Glc-(1->3)-alpha-D-Glc-(1->3)-alpha-D-Man-(1->2)-alpha-D-Man-(1->2)-alpha-D-Man-(1->3)-[alpha-D-Man-(1->2)-alpha-D-Man-(1->3)-[alpha-D-Man-(1->2)-alpha-D-Man-(1->6)]-alpha-D-Man-(1->6)]-beta-D-Man-(1->4)-beta-D-GlcNAc-(1->4)-alpha-D-GlcNAc-diphosphodolichol + L-asparagine residue <-> H(+) + N(4)-(alpha-D-Glc-(1->2)-alpha-D-Glc-(1->3)-alpha-D-Glc-(1->3)-alpha-D-Man-(1->2)-alpha-D-Man-(1->2)-alpha-D-Man-(1->3)-[alpha-D-Man-(1->2)-alpha-D-Man-(1->3)-[alpha-D-Man-(1->2)-alpha-D-Man-(1->6)]-alpha-D-Man-(1->6)]-beta-D-Man-(1->4)-beta-D-GlcNAc-(1->4)-alpha-D-GlcNAc)-L-asparaginyl residue + dolichyl diphosphate in the cytosol. MNXR129096_c, no gene assigned.
- H(+) + dolichyl diphosphate <-> dolichyl phosphate in the cytosol. MNXR135148_c, no gene assigned.
- glycan G10595 + dolichyl D-mannosyl phosphate <-> 2 H(+) + alpha-Man-(1->2)-alpha-Man-(1->2)-alpha-Man-(1->3)-[alpha-Man-(1->2)-alpha-Man-(1->3)-alpha-Man-(1->6)]-beta-Man-(1->4)-beta-GlcNAc-(1->4)-alpha-GlcNAc(PP-Dol) + dolichyl phosphate in the cytosol. MNXR124390_c, no gene assigned.
- H(+) + D-mannose + dolichyl phosphate <-> H2O + dolichyl beta-D-mannosyl phosphate in the cytosol. MNXR125711_c, no gene assigned.
- alpha-D-Man-(1->2)-alpha-D-Man-(1->2)-alpha-D-Man-(1->3)-[alpha-D-Man-(1->2)-alpha-D-Man-(1->3)-alpha-D-Man-(1->6)]-beta-D-Man-(1->4)-beta-D-GlcNAc-(1->4)-alpha-D-GlcNAc-diphosphodolichol + dolichyl beta-D-mannosyl phosphate <-> H(+) + alpha-D-Man-(1->2)-alpha-D-Man-(1->2)-alpha-D-Man-(1->3)-[alpha-D-Man-(1->2)-alpha-D-Man-(1->3)-[alpha-D-Man-(1->6)]-alpha-D-Man-(1->6)]-beta-D-Man-(1->4)-beta-D-GlcNAc-(1->4)-alpha-D-GlcNAc-diphosphodolichol + dolichyl phosphate in the cytosol. MNXR126398_c, no gene assigned.
- alpha-D-Man-(1->2)-alpha-D-Man-(1->2)-alpha-D-Man-(1->3)-[alpha-D-Man-(1->2)-alpha-D-Man-(1->3)-[alpha-D-Man-(1->6)]-alpha-D-Man-(1->6)]-beta-D-Man-(1->4)-beta-D-GlcNAc-(1->4)-alpha-D-GlcNAc-diphosphodolichol + dolichyl beta-D-mannosyl phosphate <-> H(+) + alpha-D-Man-(1->2)-alpha-D-Man-(1->2)-alpha-D-Man-(1->3)-[alpha-D-Man-(1->2)-alpha-D-Man-(1->3)-[alpha-D-Man-(1->2)-alpha-D-Man-(1->6)]-alpha-D-Man-(1->6)]-beta-D-Man-(1->4)-beta-D-GlcNAc-(1->4)-alpha-D-GlcNAc-diphosphodolichol + dolichyl phosphate in the cytosol. MNXR126399_c, no gene assigned.
- 2 H(+) + an oligosaccharide-(1->4)-N-acetyl-beta-D-glucosamine-(1->4)-N-acetyl-alpha-D-glucosamine 1-phosphate + dolichyl phosphate <-> H2O + dolichyl diphosphooligosaccharide in the cytosol. MNXR125817_c, no gene assigned.
- H(+) + dolichyl phosphate + ADP <-> ATP + dolichol in the cytosol. MNXR131038_c, no gene assigned.
- 2 H(+) + dolichyl phosphate + UDP-N-acetyl-alpha-D-glucosamine <-> UMP in the cytosol. MNXR135448_c, no gene assigned.
- UDP-2-N,3-O-bis[(3R)-3-hydroxytetradecanoyl]-alpha-D-glucosamine + H2O <-> 2 H(+) + 2-N,3-O-bis(3-hydroxytetradecanoyl)-alpha-D-glucosaminyl 1-phosphate + UMP in the cytosol. MNXR105170_c, no gene assigned.
- UDP-2,3-bis(3-hydroxytetradecanoyl)glucosediamine + H2O <-> 2 H(+) + 2,3-Bis(3-hydroxytetradecanoyl)-beta-D-glucosediamine 1-phosphate + UMP in the cytosol. MNXR105171_c, no gene assigned.
- UDP-2,3-bis(3-hydroxytetradecanoyl)glucosediamine + 2,3-Bis(3-hydroxytetradecanoyl)-beta-D-glucosediamine 1-phosphate <-> H(+) + Lipid A Disaccharide (glucosediaminyl) + UDP in the cytosol. MNXR101120_c, no gene assigned.
- Lipid A Disaccharide (glucosediaminyl) + ATP <-> H(+) + 2,3,2'3'-Tetrakis(beta-hydroxymyristoyl)-D-glucosaminyl-1,6-beta-D-glucosediaminyl 1,4'-bisphosphate + ADP in the cytosol. MNXR104763_c, no gene assigned.
- N-acetyl-alpha-D-glucosaminyl-1-diphospho-di-trans,octa-cis-undecaprenol + UMP <-> UDP-N-acetyl-alpha-D-glucosamine + di-trans,octa-cis-undecaprenyl phosphate in the cytosol. MNXR112349_c, no gene assigned.
- H(+) + UDP + beta-D-galactosyl-(1->3)-[N-acetyl-beta-D-glucosaminyl-(1->6)]-N-acetyl-D-galactosaminyl group <-> beta-D-galactosyl-(1->3)-N-acetyl-alpha-D-galactosaminyl group + UDP-N-acetyl-alpha-D-glucosamine in the cytosol. MNXR108973_c, no gene assigned.
- H(+) + UDP + alpha-D-Man-(1->3)-[alpha-D-GlcNAc-(1->2)]-alpha-D-Man-(1->2)-alpha-D-Man-(1->2)-D-Man <-> alpha-D-Man-(1->3)-alpha-D-Man-(1->2)-alpha-D-Man-(1->2)-D-Man + UDP-N-acetyl-alpha-D-glucosamine in the cytosol. MNXR109006_c, no gene assigned.
- H(+) + UDP + N-acetyl-beta-D-glucosaminyl-(1->3)-beta-D-galactosyl-(1->3)-[N-acetyl-D-glucosaminyl-(1->6)]-N-acetyl-D-galactosaminyl-R <-> UDP-N-acetyl-alpha-D-glucosamine + beta-D-galactosyl-(1->3)-[N-acetyl-beta-D-glucosaminyl-(1->6)]-N-acetyl-D-galactosaminyl group in the cytosol. MNXR109015_c, no gene assigned.
- H(+) + UDP + N-acetyl-beta-D-glucosaminyl-(1->6)-[N-acetyl-beta-D-glucosaminyl-(1->2)]-[N-acetyl-beta-D-glucosaminyl-(1->4)]-alpha-D-mannosyl group <-> UDP-N-acetyl-alpha-D-glucosamine + N-acetyl-beta-D-glucosaminyl-(1->6)-[N-acetyl-beta-D-glucosaminyl-(1->2)]-alpha-D-mannosyl group in the cytosol. MNXR109017_c, no gene assigned.
- H(+) + UDP + N-acetyl-beta-D-glucosaminyl-1,2-alpha-D-mannosyl-1,6-(N-acetyl-beta-D-glucosaminyl-1,2-alpha-D-mannosyl-1,3)-beta-D-mannosyl group <-> alpha-D-mannosyl-(1->6)-[N-acetyl-beta-D-glucosaminyl-(1->2)-alpha-D-mannosyl-(1->3)]-beta-D-mannosyl group + UDP-N-acetyl-alpha-D-glucosamine in the cytosol. MNXR109026_c, no gene assigned.
- H(+) + UDP + alpha-N-Acetyl-D-glucosaminyl-(1->4)-beta-D-glucuronosyl-(1->3)-beta-D-galactosyl-(1->3)-beta-D-galactosyl-(1->4)-beta-D-xylosylproteoglycan <-> 3-beta-D-glucuronosyl-3-beta-D-galactosyl-4-beta-D-galactosyl-O-beta-D-xylosylprotein + UDP-N-acetyl-alpha-D-glucosamine in the cytosol. MNXR109952_c, no gene assigned.
- H(+) + UDP + 3-beta-D-glucuronosyl-3-beta-D-galactosyl-4-beta-D-galactosyl-O-beta-D-xylosylprotein <-> 3-beta-D-Galactosyl-4-beta-D-galactosyl-O-beta-D-xylosylprotein + UDP-alpha-D-glucuronate in the cytosol. MNXR108999_c, no gene assigned.
- CO2 + UDP-alpha-D-apiose <-> H(+) + UDP-alpha-D-glucuronate in the cytosol. MNXR106963_c, no gene assigned.
- UDP-beta-L-iduronate <-> UDP-alpha-D-glucuronate in the cytosol. MNXR106964_c, no gene assigned.
- H(+) + estrone 3-O-(beta-D-glucuronate) + UDP <-> estrone + UDP-alpha-D-glucuronate in the cytosol. MNXR107460_c, no gene assigned.
- estrone 3-sulfate + H2O <-> H(+) + estrone + sulfate in the cytosol. MNXR108566_c, no gene assigned.
- 2 H(+) + androst-4-ene-3,17-dione + 3 O2 + 3 NADPH <-> 4 H2O + estrone + formate + 3 NADP(+) in the cytosol. MNXR124739_c, no gene assigned.
- H2O + estrone + formate + NADP(+) <-> 19-oxo-androst-4-ene-3,17-dione + O2 + NADPH in the cytosol. MNXR134312_c, no gene assigned.
- H(+) + O2 + NADPH + 19-hydroxyandrost-4-ene-3,17-dione <-> 2 H2O + 19-oxo-androst-4-ene-3,17-dione + NADP(+) in the cytosol. MNXR136700_c, no gene assigned.
- H(+) + O2 + NADPH + bromobenzene <-> H2O + Bromobenzene-2,3-oxide + NADP(+) in the cytosol. MNXR110776_c, no gene assigned.
- Bromobenzene-2,3-dihydrodiol <-> H2O + Bromobenzene-2,3-oxide in the cytosol. MNXR110780_c, no gene assigned.
- Bromobenzene-2,3-oxide <-> 2-bromophenol in the cytosol. MNXR110782_c, no gene assigned.
- H(+) + benzo[a]pyrene + O2 + NADPH <-> H2O + NADP(+) + Benzo[a]pyrene-9,10-oxide in the cytosol. MNXR110787_c, no gene assigned.
- H(+) + benzo[a]pyrene + O2 + NADPH <-> H2O + NADP(+) + Benzo[a]pyrene-7,8-oxide in the cytosol. MNXR110788_c, no gene assigned.
- H(+) + benzo[a]pyrene + O2 + NADPH <-> H2O + NADP(+) + Benzo[a]pyrene-4,5-oxide in the cytosol. MNXR110789_c, no gene assigned.
- 9-Hydroxybenzo[a]pyrene-4,5-oxide + H2O + NADP(+) <-> H(+) + O2 + NADPH + 9-Hydroxybenzo[a]pyrene in the cytosol. MNXR110795_c, no gene assigned.
- 9-Hydroxybenzo[a]pyrene <-> Benzo[a]pyrene-9,10-oxide in the cytosol. MNXR110794_c, no gene assigned.
- H(+) + O2 + 1,1-dichloroethene + NADPH <-> H2O + NADP(+) + 1,1-Dichloroethylene epoxide in the cytosol. MNXR110797_c, no gene assigned.
- H(+) + trichloroethene + O2 + NADPH <-> H2O + trichloroepoxyethane + NADP(+) in the cytosol. MNXR110806_c, no gene assigned.
- trichloroepoxyethane <-> dichloroacetyl chloride in the cytosol. MNXR110810_c, no gene assigned.
- H(+) + NADH + trichloroethene + O2 <-> H2O + trichloroepoxyethane + NAD(+) in the cytosol. MNXR112578_c, no gene assigned.
- H(+) + NADH + O2 + (1R,5R)-alpha-pinene <-> H2O + alpha-pinene oxide + NAD(+) in the cytosol. MNXR110223_c, no gene assigned.
- alpha-pinene oxide <-> (2Z)-5-isopropyl-2-methylhexa-2,5-dienal in the cytosol. MNXR108612_c, no gene assigned.
- 2 H(+) + NADH + cis-2,6-dimethyl-5-methylenehept-2-enoic acid <-> H2O + (2Z)-5-isopropyl-2-methylhexa-2,5-dienal + NAD(+) in the cytosol. MNXR110224_c, no gene assigned.
- (2E)-5-isopropyl-2-methylhexa-2,5-dienal + H2O + NAD(+) <-> 2 H(+) + NADH + trans-2,6-dimethyl-5-methylenehept-2-enoic acid in the cytosol. MNXR110225_c, no gene assigned.
- diphosphate + AMP + trans-2-Methyl-5-isopropylhexa-2,5-dienoyl-CoA <-> CoA + ATP + trans-2,6-dimethyl-5-methylenehept-2-enoic acid in the cytosol. MNXR110227_c, no gene assigned.
- H(+) + NADH + 2,6-Dimethyl-5-methylene-3-oxo-heptanoyl-CoA <-> 3-Hydroxy-2,6-dimethyl-5-methylene-heptanoyl-CoA + NAD(+) in the cytosol. MNXR110230_c, no gene assigned.
- H2O + cis-2-Methyl-5-isopropylhexa-2,5-dienoyl-CoA <-> 3-Hydroxy-2,6-dimethyl-5-methylene-heptanoyl-CoA in the cytosol. MNXR110228_c, no gene assigned.
- H2O + trans-2-Methyl-5-isopropylhexa-2,5-dienoyl-CoA <-> 3-Hydroxy-2,6-dimethyl-5-methylene-heptanoyl-CoA in the cytosol. MNXR110229_c, no gene assigned.